One subsystem of Listeria_monocytogenes_SLCC_7179 (opencobra/cobratoolbox), a genome-scale metabolic model of Listeria monocytogenes: 24 reactions and 20 genes.

- 2-Oxoglutarate + N(2)-acetyl-L-ornithine <-> L-glutamate(1-) + 2-acetamido-5-oxopentanoate in the cytosol. acetylornithine transaminase (EC 2.6.1.11), encoded by 879090.7.peg.1566.
- ATP + L-glutamate(1-) -> ADP + L-Glutamate 5-phosphate in the cytosol. glutamate 5-kinase (EC 2.7.2.11), encoded by 879090.7.peg.1234.
- H+ + NADPH + L-Glutamate 5-phosphate <-> NADP+ + phosphate + L-Glutamate 5-semialdehyde in the cytosol. Glutamate-5-semialdehyde dehydrogenase, reversible, encoded by 879090.7.peg.1233.
- L-glutamate(1-) + N(2)-acetyl-L-ornithine <-> N-acetyl-L-glutamate(2-) + Ornithine in the cytosol. ornithine transacetylase (EC 2.3.1.35), encoded by 879090.7.peg.1568 or 879090.7.peg.262.
- ATP + N-acetyl-L-glutamate(2-) -> N-acetyl-L-gamma-glutamyl phosphate(3-) + ADP in the cytosol. acetylglutamate kinase (EC 2.7.2.8), encoded by 879090.7.peg.1567.
- H+ + S-Adenosyl-L-methionine <-> CO2 + S-Adenosylmethioninamine in the cytosol. Adenosylmethionine decarboxylase, no gene assigned.
- H2O + 4-Guanidinobutanamide -> Ammonium + 4-Guanidinobutanoate in the cytosol. amidase (EC 3.5.1.4), encoded by 879090.7.peg.279.
- H2O + 2-Phenylacetamide -> Ammonium + phenylacetate in the cytosol. amidase (EC 3.5.1.11, 3.5.1.4), encoded by 879090.7.peg.279.
- H2O + Acetamide -> acetate + Ammonium in the cytosol. amidase (EC 3.5.1.4), encoded by 879090.7.peg.279.
- H2O + Acrylamide -> Ammonium + acrylate in the cytosol. amidase (EC 3.5.1.4), encoded by 879090.7.peg.279.
- H2O + L-argininium(1+) -> Ammonium + L-citrulline in the cytosol. Arginine deiminase, encoded by 879090.7.peg.50.
- H+ + L-argininium(1+) -> CO2 + agmatinium(2+) in the cytosol. arginine decarboxylase (EC 4.1.1.19), encoded by 879090.7.peg.2680.
- H2O + agmatinium(2+) -> Ammonium + N-Carbamoylputrescine in the cytosol. Agmantine deiminase, encoded by 879090.7.peg.47 or 879090.7.peg.45.
- H2O + agmatinium(2+) -> Putrescine + Urea in the cytosol. agmatinase (EC 3.5.3.11), no gene assigned.
- CO2 + ATP + Ammonium -> 2 H+ + ADP + Carbamoyl phosphate in the cytosol. Carbamate kinase, encoded by 879090.7.peg.46.
- Carbamoyl phosphate + N(2)-acetyl-L-ornithine -> phosphate + N-Acetyl-L-citrulline in the cytosol. N-acetylornithine carbamoyltransferase, encoded by 879090.7.peg.1565.
- 2-Oxoglutarate + erythro-4-hydroxy-L-glutamate(1-) -> L-glutamate(1-) + 4-hydroxy-2-oxoglutarate(2-) in the cytosol. L-erythro-4-Hydroxyglutamate:2-oxoglutarate aminotransferase (EC 2.6.1.23), encoded by 879090.7.peg.2235 or 879090.7.peg.1872 or 879090.7.peg.2289.
- 2 H+ + NADH + L-1-Pyrroline-3-hydroxy-5-carboxylate <-> NAD+ + trans-4-hydroxy-L-proline in the cytosol. L-hydroxyproline oxidase (NAD), reversible, encoded by 879090.7.peg.1360.
- 2 H+ + NADPH + L-1-Pyrroline-3-hydroxy-5-carboxylate <-> NADP+ + trans-4-hydroxy-L-proline in the cytosol. L-hydroxyproline oxidase (NADP), reversible, encoded by 879090.7.peg.1360.
- H2O + 5-Methylthioadenosine -> Adenine + 5-Methylthio-D-ribose in the cytosol. methylthioadenosine nucleosidase (EC 3.2.2.16, 3.2.2.9), encoded by 879090.7.peg.1469 and 879090.7.peg.1469.
- NADP+ + L-proline <-> 2 H+ + NADPH + 1-Pyrroline-5-carboxylate in the cytosol. L-ProlineNADP+ 5-oxidoreductase, encoded by 879090.7.peg.1360 or 879090.7.peg.389.
- NAD+ + L-proline -> 2 H+ + NADH + 1-Pyrroline-5-carboxylate in the cytosol. L-ProlineNAD+ 5-oxidoreductase (EC 1.5.1.2, 1.5.99.8), encoded by 879090.7.peg.1360 or 879090.7.peg.389.
- Acetyl-CoA + Spermidine -> H+ + CoA + N(1)-acetylspermidinium(2+) in the cytosol. Spermidine acetyltransferase (EC 2.3.1.57), encoded by 879090.7.peg.9.
- Acetyl-CoA + Spermidine -> H+ + CoA + N(8)-acetylspermidinium(2+) in the cytosol. Spermidine acetyltransferase (N8) (EC 2.3.1.57, 2.6.1.29), encoded by 879090.7.peg.9.

Subsystem: Arginine and Proline Metabolism